A KEGG organism pathway
Organism: Halobacterium sp. GSL-19 (Prokaryotes > Archaea > Methanobacteriota > Halobacterium)
Projected from a reference pathway through KEGG orthologs, so not all of it need apply to this organism.

Reactions
  D-Glutamine => D-Glutamate. D-Glutamine + H2O <=> D-Glutamate + Ammonia (R01579, EC 3.5.1.2). Catalysed by phosphoribosylformylglycinamidine synthase subunit PurQ / glutaminase: purQ (JT689_09165).
  D-Glutamate => N-Acetyl-D-glutamate. D-Glutamate + Acetyl-CoA <=> N-Acetyl-D-glutamate + CoA (R13096, EC 2.3.1.-). Catalysed by D-glutamate N-acetyltransferase: JT689_08740.
  N-Acetyl-D-glutamate <=> N-Acetyl-L-glutamate (R13097, EC 5.1.1.25). Catalysed by L-Ala-D/L-Glu epimerase / N-acetyl-D-glutamate racemase: JT689_08735.

This pathway is D-Amino acid metabolism - Halobacterium sp. GSL-19.
KEGG pathway hags00470
Class: Metabolism > Metabolism of other amino acids
